One subsystem of AGORA2 Campylobacter coli 1098, a genome-scale metabolic model of Campylobacter coli 1098, version 2.01: 21 reactions and 22 genes.

reaction | equation | compartment | EC | gene rule | PMID
alcohol dehydrogenase (ethanol) | Ethanol + NAD+ ⇌ Acetaldehyde + H+ + NADH | cytosol | 1.1.1.1, 1.1.1.71 | (CCO23_RS07125 or WP_002788731.1) or (CCO23_RS07125 or WP_002788731.1) | -
Aldehyde Dehydrogenase (Acetaldehyde, NAD) | Acetaldehyde + H2O + NAD+ → Acetate + 2 H+ + NADH | cytosol | 1.2.1.3, 1.2.1.5 | aldA | -
Acetyl Coenzyme A Synthetase | Acetate + ATP + CoA → Acetyl-CoA + AMP + Diphosphate | cytosol | 6.2.1.1 | WP_002779507.1 or CCO23_RS07050 or CCO23_RS03445 | -
Enolase | D-Glycerate 2-phosphate ⇌ H2O + Phosphoenolpyruvate | cytosol | 4.2.1.11 | 887291.3.1473_3.peg | -
Pyruvate Kinase | ADP + H+ + Phosphoenolpyruvate → ATP + Pyruvate | cytosol | 2.7.1.40 | 887291.3.987_36.peg | -
L-Lactate Dehydrogenase | L-lactate + NAD+ ⇌ H+ + NADH + Pyruvate | cytosol | 1.1.1.27 | CCO23_RS06355 or CCO23_RS06355 | -
phosphoenolpyruvate synthase | ATP + H2O + Pyruvate → AMP + 2 H+ + Phosphoenolpyruvate + phosphate | cytosol | 2.7.9.2 | CCO23_RS05800 | -
Fructose-Bisphosphate Aldolase | D-Fructose 1,6-bisphosphate ⇌ Dihydroxyacetone phosphate + Glyceraldehyde 3-phosphate | cytosol | 4.1.2.13 | 887291.3.1207_5.peg | -
Triose-Phosphate Isomerase | Dihydroxyacetone phosphate ⇌ Glyceraldehyde 3-phosphate | cytosol | 5.3.1.1 | 887291.3.1679_45.peg | -
Glyceraldehyde-3-Phosphate Dehydrogenase | Glyceraldehyde 3-phosphate + NAD+ + phosphate ⇌ 3-Phospho-D-glyceroyl phosphate + H+ + NADH | cytosol | 1.2.1.12, 1.2.1.59 | 887291.3.1681_11.peg | -
Diphosphoglyceromutase | 3-Phospho-D-glyceroyl phosphate ⇌ 2,3-bisphosphonato-D-glycerate(5-) + H+ | cytosol | 5.4.2.4 | CCO23_RS00800 | -
D-Glyceraldehyde-3-phosphate:NADP+ oxidoreductase(phosphorylating) | Glyceraldehyde 3-phosphate + NADP+ + phosphate ⇌ 3-Phospho-D-glyceroyl phosphate + H+ + NADPH | cytosol | 1.2.1.13, 1.2.1.59 | 887291.3.503_12.peg | -
Phosphoglycerate Kinase | 3-Phospho-D-glycerate + ATP ⇌ 3-Phospho-D-glyceroyl phosphate + ADP | cytosol | 2.7.2.3 | 887291.3.1680_30.peg | -
Fructose-Bisphosphatase | D-Fructose 1,6-bisphosphate + H2O → D-Fructose 6-phosphate + phosphate | cytosol | 3.1.3.11 | 887291.3.1599_8.peg | -
beta-D-Glucose 6-phosphate ketol-isomerase | beta-D-glucose 6-phosphate ⇌ D-Fructose 6-phosphate | cytosol | 5.3.1.9 | WP_002806430.1 or CCO23_RS07040 | -
Glucose-6-Phosphate Isomerase | D-Glucose 6-phosphate ⇌ D-Fructose 6-phosphate | cytosol | 5.3.1.9 | 887291.3.399_27.peg | -
Phosphofructokinase | ATP + D-Tagatose 6-phosphate → ADP + H+ + D-Tagatose 1,6-biphosphate | cytosol | 2.7.1.11 | WP_002806668.1 | -
Phosphoglycerate Mutase | D-Glycerate 2-phosphate ⇌ 3-Phospho-D-glycerate | cytosol | 5.4.2.1, 5.4.2.11, 5.4.2.12 | 887291.3.445_34.peg | -
Phosphoglucomutase | D-Glucose 1-phosphate ⇌ D-Glucose 6-phosphate | cytosol | 5.4.2.2, 5.4.2.5, 5.4.2.8 | CCO23_RS00800 | -
alpha-D-Glucose 6-phosphate ketol-isomerase | D-Glucose 6-phosphate ⇌ beta-D-glucose 6-phosphate | cytosol | 5.3.1.9 | WP_002806430.1 or CCO23_RS07040 | -
D-Glyceraldehyde:NAD+ Oxidoreductase Ec:1.2.1.3 | D-Glyceraldehyde + H2O + NAD+ ⇌ D-glycerate + 2 H+ + NADH | cytosol | 1.2.1.3 | aldA | -

Genes: WP_002779507.1, CCO23_RS07050, CCO23_RS03445, CCO23_RS07125, WP_002788731.1, aldA, CCO23_RS00800, 887291.3.1473_3.peg, 887291.3.1207_5.peg, 887291.3.1599_8.peg, WP_002806430.1, CCO23_RS07040, 887291.3.1681_11.peg, 887291.3.503_12.peg, CCO23_RS06355, WP_002806668.1, 887291.3.399_27.peg, 887291.3.1680_30.peg, 887291.3.445_34.peg, CCO23_RS05800, 887291.3.987_36.peg, 887291.3.1679_45.peg

Subsystem: Glycolysis/gluconeogenesis